Listeria monocytogenes ATCC 19117 (complicatedZ/CGP): Aminosugar metabolism
Organism: Listeria monocytogenes ATCC 19117
16 reactions and 25 genes.

1. UDPglucosamine 4-epimerase (G4E)
   UDP-glucosamine ⇌ UDP-galactosamine  (cytosol)
   Genes: ATE45_RS00510

2. Hexokinase (D-Glucosamine:ATP) (HEX10), EC 2.7.1.1, 2.7.1.8
   ATP + D-Glucosamine → ADP + D-Glucosamine 6-phosphate + H+  (cytosol)
   Genes: ATE45_RS14295

3. Glucosamine-6-Phosphate Deaminase (G6PDA), EC 3.5.99.6
   D-Glucosamine 6-phosphate + H2O → D-Fructose 6-phosphate + Ammonium  (cytosol)
   Genes: ATE45_RS06980 or ATE45_RS07405 or WP_003727073.1 or ATE45_RS14380 or ATE45_RS01765

4. Glutamine-Fructose-6-Phosphate Transaminase (GF6PTA), EC 2.6.1.16
   D-Fructose 6-phosphate + L-glutamine → D-Glucosamine 6-phosphate + L-glutamate  (cytosol)
   Genes: 882095.3.45.peg or 882095.3.770.peg

5. Phosphoacetylglucosamine Mutase (ACGAMPM), EC 5.4.2.3
   N-acetyl-D-glucosamine 6-phosphate(2-) ⇌ N-Acetyl-D-glucosamine 1-phosphate  (cytosol)
   Genes: WP_003725942.1 or ATE45_RS12440

6. UDP-N-Acetylglucosamine Diphosphorylase (UAGDP), EC 2.7.7.23
   N-Acetyl-D-glucosamine 1-phosphate + H+ + UTP → Diphosphate + UDP-N-acetyl-alpha-D-glucosamine(2-)  (cytosol)
   Genes: 882095.3.209_5_4.peg

7. UDP-N-acetylglucosamine 2-epimerase (UAG2E), EC 5.1.3.14
   UDP-N-acetyl-alpha-D-glucosamine(2-) ⇌ UDP-N-acetyl-D-mannosamine  (cytosol)
   Genes: WP_003734487.1 or ATE45_RS00810

8. beta-1,4-N-acetylmannosaminyltransferase (UACMAMAT), EC 2.4.1.187
   UDP-N-acetyl-D-mannosamine + Undecaprenyl diphospho N-acetyl-glucosamine ⇌ N-Acetyl-beta-D-mannosaminyl-1,4-N-acetyl-D- glucosaminyldiphosphoundecaprenol + H+ + UDP  (cytosol)
   Genes: ATE45_RS00730

9. UDP-N-acetyl-D-mannosamine oxidoreductase (UACMAMO), EC 1.1.1.336
   H2O + 2 NAD+ + UDP-N-acetyl-D-mannosamine → 3 H+ + 2 NADH + UDP-N-acetyl-D-mannosaminouronate  (cytosol)

10. UDP-N-acetyl-D-glucosamine 2-epimerase (Hydrolysis) (UAG2EMA), EC 3.2.1.183, 5.1.3.14, 5.1.3.7
   H2O + UDP-N-acetyl-alpha-D-glucosamine(2-) ⇌ N-acetyl-D-mannosamine + H+ + UDP  (cytosol)
   Genes: WP_003734487.1 or ATE45_RS00810

11. N-Acetyl-D-Mannosamine Kinase (AMANK), EC 2.7.1.60
   N-acetyl-D-mannosamine + ATP → N-acetyl-D-mannosamine 6-phosphate(2-) + ADP + H+  (cytosol)
   Genes: ATE45_RS02140

12. N-acetylmannosamine 6-phosphate epimerase (AMANAPEr), EC 5.1.3.9
   N-acetyl-D-mannosamine 6-phosphate(2-) ⇌ N-acetyl-D-glucosamine 6-phosphate(2-)  (cytosol)
   Genes: WP_003734211.1

13. N-Acetylglucosamine-6-Phosphate Deacetylase (AGDC), EC 3.5.1.25
   N-acetyl-D-glucosamine 6-phosphate(2-) + H2O → Acetate + D-Glucosamine 6-phosphate  (cytosol)
   Genes: WP_003724534.1 or ATE45_RS07400 or WP_003726858.1 or ATE45_RS13230

14. UDP-N-Acetylglucosamine 4-Epimerase (UAG4E), EC 5.1.3.7
   UDP-N-acetyl-alpha-D-glucosamine(2-) ⇌ UDP-N-acetyl-D-galactosamine(2-)  (cytosol)
   Genes: ATE45_RS00510

15. UDP-N-acetylglucosamine acyltransferase (UAGAAT), EC 2.3.1.129
   (R)-3-Hydroxytetradecanoyl-[acyl-carrier protein] + UDP-N-acetyl-alpha-D-glucosamine(2-) ⇌ acyl carrier protein + UDP-3-O-(3-hydroxytetradecanoyl)-N-acetylglucosamine  (cytosol)

16. UDP-N-acetylglucosamine 1-carboxyvinyltransferase (EC 2.5.1.7) (UAGCVT_r)
   Phosphoenolpyruvate + UDP-N-acetyl-alpha-D-glucosamine(2-) ⇌ phosphate + UDP-N-acetyl-3-O-(1-carboxyvinyl)-D-glucosamine  (cytosol)
   Genes: WP_003734483.1 or WP_003727894.1 or ATE45_RS00755 or ATE45_RS00880